Glycerophospholipid metabolism in Streptococcus gallolyticus subsp. gallolyticus ATCC 43143
Subsystem of AGORA 1.03 Streptococcus gallolyticus subsp. gallolyticus ATCC 43143, a genome-scale metabolic model of Streptococcus gallolyticus subsp. gallolyticus ATCC 43143. It holds 163 reactions and 15 genes.

- 14-methyl-hexa-decanoyl-ACP + CoA <=> acyl carrier protein + fa12coa,Anteiso-C17:0 CoA Anteisoheptadecanoyl-CoA in the cytosol. 14-methyl-hexa-decanoyl-ACP[acyl-carrier-protein] transferase, encoded by g.3836.peg.1982.
- 2-methylbutanoyl-CoA(4-) + acyl carrier protein <=> 2-methylbutanoyl-ACP,2-methylbutyryl-ACP + CoA in the cytosol. 2-methylbutanoyl-CoA[acyl-carrier-protein] transferase, encoded by g.3836.peg.1982.
- 12-methyl-tetra-decanoyl-ACP + CoA <=> acyl carrier protein + fa4coa,Anteiso-C15:0 CoA Anteisopentadecanoyl-CoA in the cytosol. 12-methyl-tetra-decanoyl-ACP[acyl-carrier-protein] transferase, encoded by g.3836.peg.1982.
- acyl carrier protein + isobutyryl-CoA(4-) <=> 2-methylpropionyl-ACP,isobutyryl-ACP + CoA in the cytosol. 2-methylpropionyl-CoA[acyl-carrier-protein] transferase, encoded by g.3836.peg.1982.
- 14-methyl-pentadecanoyl-ACP + CoA <=> acyl carrier protein + fa6coa,Iso-C16:0 CoA Isohexadecanoyl-CoA in the cytosol. 14-methyl-pentadecanoyl-ACP[acyl-carrier-protein] transferase, encoded by g.3836.peg.1982.
- 15-methyl-hexa-decanoyl-ACP + CoA <=> acyl carrier protein + fa11coa, Iso-C17:0 CoA Isoheptadecanoyl-CoA in the cytosol. 15-methyl-hexa-decanoyl-ACP[acyl-carrier-protein] transferase, encoded by g.3836.peg.1982.
- 13-methyl-tetra-decanoyl-ACP + CoA <=> acyl carrier protein + fa3coa,Iso-C15:0 CoA Isopentadecanoyl-CoA in the cytosol. 13-methyl-tetra-decanoyl-ACP[acyl-carrier-protein] transferase, encoded by g.3836.peg.1982.
- 12-methyl-tridecanoyl-ACP + CoA <=> acyl carrier protein + fa1coa,Iso-C14:0 CoA Isotetradecanoyl-CoA in the cytosol. 12-methyl-tridecanoyl-ACP[acyl-carrier-protein] transferase, encoded by g.3836.peg.1982.
- acyl carrier protein + Isovaleryl-CoA <=> 3-methylbutanoyl-ACP,isovaleryl-ACP + CoA in the cytosol. 3-methylbutanoyl-CoA[acyl-carrier-protein] transferase, encoded by g.3836.peg.1982.
- CoA + Palmitoyl-ACP (n-C16:0ACP) <=> acyl carrier protein + Palmitoyl-CoA (n-C16:0CoA) in the cytosol. hexadecanoyl-ACP[acyl-carrier-protein] transferase, encoded by g.3836.peg.1982.
- CoA + Octadecanoyl-ACP (n-C18:0ACP) <=> acyl carrier protein + Stearoyl-CoA (n-C18:0CoA) in the cytosol. stearyl-ACP[acyl-carrier-protein] transferase, encoded by g.3836.peg.1982.
- CoA + Myristoyl-ACP (n-C14:0ACP) <=> acyl carrier protein + Tetradecanoyl-CoA (n-C14:0CoA) in the cytosol. tetradecanoyl-ACP[acyl-carrier-protein] transferase, encoded by g.3836.peg.1982.
- 1-tetradecanoyl-sn-glycerol 3-phosphate + Tetradecanoyl-CoA (n-C14:0CoA) => CoA + 1,2-ditetradecanoyl-sn-glycerol 3-phosphate in the cytosol. myristoyl-1-acylglycerol-3-phosphate O-acyltransferase, encoded by g.3836.peg.1546.
- CTP + H+ + 1,2-ditetradecanoyl-sn-glycerol 3-phosphate => CDP-1,2-ditetradecanoylglycerol + Diphosphate in the cytosol. CDP-diacylglycerol synthetase (n-C14:0) (EC 2.7.7.41), encoded by g.3836.peg.1694.
- CDP-1,2-ditetradecanoylglycerol + Glycerol 3-phosphate => CMP + H+ + Phosphatidylglycerophosphate (ditetradecanoyl, n-C14:0) in the cytosol. Phosphatidylglycerol synthase (n-C14:0), encoded by g.3836.peg.1866.
- H2O + Phosphatidylglycerophosphate (ditetradecanoyl, n-C14:0) => Phosphatidylglycerol (ditetradecanoyl, n-C14:0) + phosphate in the cytosol. phosphatidylglycerol phosphate phosphatase (n-C14:0), encoded by g.3836.peg.1672.
- 2 Phosphatidylglycerol (ditetradecanoyl, n-C14:0) <=> cardiolipin (tetratetradecanoyl, n-C14:0) + Glycerol in the cytosol. myristoyl-cardiolipin synthase, encoded by g.3836.peg.851.
- 2 Phosphatidylglycerol (dihexadecanoyl, n-C16:0) <=> cardiolipin (tetrahexadecanoyl, n-C16:0) + Glycerol in the cytosol. palmitoyl-cardiolipin synthase, encoded by g.3836.peg.851.
- 2 Phosphatidylglycerol (dioctadecanoyl, n-C18:0) <=> cardiolipin (tetraoctadecanoyl, n-C18:0) + Glycerol in the cytosol. stearoyl-cardiolipin synthase, encoded by g.3836.peg.851.
- 2 Phosphatidylglycerol (12-methyl-tetradecanoyl, anteiso-C15) <=> cardiolipin (12-methyl-tetradecanoyl, anteiso-C15) + Glycerol in the cytosol. anteisopentadecanoyl-cardiolipin synthase, encoded by g.3836.peg.851.
- 2 Phosphatidylglycerol (14-methyl-hexadecanoyl, anteiso-C17) <=> cardiolipin (14-methyl-hexadecanoyl, anteiso-C17) + Glycerol in the cytosol. anteisoheptadecanoyl-cardiolipin synthase, encoded by g.3836.peg.851.
- 2 Phosphatidylglycerol (12-methyltridecanoyl, iso-C14) <=> cardiolipin (12-methyl-tridecanoyl, iso-C14) + Glycerol in the cytosol. isotetradecanoyl-cardiolipin synthase, encoded by g.3836.peg.851.
- 2 Phosphatidylglycerol (13-methyltetradecanoyl, iso-C15) <=> cardiolipin (13-methyl-tetradecanoyl, iso-C15) + Glycerol in the cytosol. isopentadecanoyl-cardiolipin synthase, encoded by g.3836.peg.851.
- 2 Phosphatidylglycerol (14-methylpentadecanoyl, iso-C16) <=> cardiolipin (14-methyl-pentadecanoyl, iso-C16) + Glycerol in the cytosol. isohexadecanoyl-cardiolipin synthase, encoded by g.3836.peg.851.
- 2 Phosphatidylglycerol (15-methyl-hexadecanoyl, iso-C17) <=> cardiolipin (15-methyl-hexadecanoyl, iso-C17) + Glycerol in the cytosol. isoheptadecanoyl-cardiolipin synthase, encoded by g.3836.peg.851.
- 1-octadecanoyl-sn-glycerol 3-phosphate + Stearoyl-CoA (n-C18:0CoA) => CoA + 1,2-dioctadecanoyl-sn-glycerol 3-phosphate in the cytosol. stearoyl-1-acylglycerol-3-phosphate O-acyltransferase, encoded by g.3836.peg.1546.
- CTP + H+ + 1,2-dioctadecanoyl-sn-glycerol 3-phosphate => CDP-1,2-dioctadecanoylglycerol + Diphosphate in the cytosol. CDP-diacylglycerol synthetase (n-C18:0) (EC 2.7.7.41), encoded by g.3836.peg.1694.
- CDP-1,2-dioctadecanoylglycerol + Glycerol 3-phosphate => CMP + H+ + Phosphatidylglycerophosphate (dioctadecanoyl, n-C18:0) in the cytosol. Phosphatidylglycerol synthase (n-C18:0) (EC 2.7.8.5), encoded by g.3836.peg.1866.
- H2O + Phosphatidylglycerophosphate (dioctadecanoyl, n-C18:0) => Phosphatidylglycerol (dioctadecanoyl, n-C18:0) + phosphate in the cytosol. phosphatidylglycerol phosphate phosphatase (n-C18:0) (EC 3.1.3.27), encoded by g.3836.peg.1672.
- CDP-1,2-dioctadecanoylglycerol + L-serine => CMP + H+ + phosphatidylserine (dioctadecanoyl, n-C18:0) in the cytosol. Phosphatidylserine syntase (n-C18:0) (EC 2.7.8.8), encoded by unknown gene.
- H+ + phosphatidylserine (dioctadecanoyl, n-C18:0) => CO2 + phosphatidylethanolamine (dioctadecanoyl, n-C18:0) in the cytosol. Phosphatidylserine decarboxylase (n-C18:0) (EC 4.1.1.65), encoded by unknown gene.
- 1-hexadecanoyl-sn-glycerol 3-phosphate + Palmitoyl-CoA (n-C16:0CoA) => CoA + 1,2-dihexadecanoyl-sn-glycerol 3-phosphate in the cytosol. palmitoyl-1-acylglycerol-3-phosphate O-acyltransferase, encoded by g.3836.peg.1546.
- CTP + H+ + 1,2-dihexadecanoyl-sn-glycerol 3-phosphate => CDP-1,2-dihexadecanoylglycerol + Diphosphate in the cytosol. CDP-diacylglycerol synthetase (n-C16:0) (EC 2.7.7.41), encoded by g.3836.peg.1694.
- CDP-1,2-dihexadecanoylglycerol + Glycerol 3-phosphate => CMP + H+ + Phosphatidylglycerophosphate (dihexadecanoyl, n-C16:0) in the cytosol. Phosphatidylglycerol synthase (n-C16:0) (EC 2.7.8.5), encoded by g.3836.peg.1866.
- H2O + Phosphatidylglycerophosphate (dihexadecanoyl, n-C16:0) => Phosphatidylglycerol (dihexadecanoyl, n-C16:0) + phosphate in the cytosol. phosphatidylglycerol phosphate phosphatase (n-C16:0) (EC 3.1.3.27), encoded by g.3836.peg.1672.
- 1-isotetradecanoyl-sn-glycerol 3-phosphate (12-methyl-tridecanoyl, iso-C14) + fa1coa,Iso-C14:0 CoA Isotetradecanoyl-CoA => CoA + H+ + 1,2-diisotetradecanoyl-sn-glycerol 3-phosphate (12-methyl-tridecanoyl, iso-C14) in the cytosol. isotetradecanoyl-1-acylglycerol-3-phosphate O-acyltransferase, encoded by g.3836.peg.1546.
- CTP + H+ + 1,2-diisotetradecanoyl-sn-glycerol 3-phosphate (12-methyl-tridecanoyl, iso-C14) => CDP-1,2-diisotetradecanoylglycerol (12-methyl-tridecanoyl, iso-C14) + Diphosphate in the cytosol. isotetradecanoyl-phosphatidate cytidylyltransferase, encoded by g.3836.peg.1694.
- CDP-1,2-diisotetradecanoylglycerol (12-methyl-tridecanoyl, iso-C14) + Glycerol 3-phosphate => CMP + H+ + Phosphatidylglycerophosphate (12-methyltridecanoyl, iso-C14) in the cytosol. isotetradecanoyl-CDPdiacylglycerolsn-glycerol-3-phosphate 3-phosphatidyltransferase, encoded by g.3836.peg.1866.
- H2O + Phosphatidylglycerophosphate (12-methyltridecanoyl, iso-C14) => Phosphatidylglycerol (12-methyltridecanoyl, iso-C14) + phosphate in the cytosol. isotetradecanoyl-Phosphatidylglycerophosphate phosphohydrolase, encoded by g.3836.peg.1672.
- Glycerol 3-phosphate + H+ + fa1coa,Iso-C14:0 CoA Isotetradecanoyl-CoA => 1-isotetradecanoyl-sn-glycerol 3-phosphate (12-methyl-tridecanoyl, iso-C14) + CoA in the cytosol. isotetradecanoyl-glycerol-3-phosphate O-acyltransferase, encoded by g.3836.peg.2092 and g.3836.peg.1597.
- 1-isopentadecanoyl-sn-glycerol 3-phosphate (13-methyl-tetradecanoyl, iso-C15) + fa3coa,Iso-C15:0 CoA Isopentadecanoyl-CoA => CoA + H+ + 1,2-diisopentadecanoyl-sn-glycerol 3-phosphate (13-methyl-tetradecanoyl, iso-C15) in the cytosol. isopentadecanoyl-1-acylglycerol-3-phosphate O-acyltransferase, encoded by g.3836.peg.1546.
- CTP + H+ + 1,2-diisopentadecanoyl-sn-glycerol 3-phosphate (13-methyl-tetradecanoyl, iso-C15) => CDP-1,2-diisopentadecanoylglycerol (13-methyl-tetradecanoyl, iso-C15) + Diphosphate in the cytosol. isopentadecanoyl-phosphatidate cytidylyltransferase, encoded by g.3836.peg.1694.
- CDP-1,2-diisopentadecanoylglycerol (13-methyl-tetradecanoyl, iso-C15) + Glycerol 3-phosphate => CMP + H+ + Phosphatidylglycerophosphate (13-methyltetradecanoyl, iso-C15) in the cytosol. isopentadecanoyl-CDPdiacylglycerolsn-glycerol-3-phosphate 3-phosphatidyltransferase, encoded by g.3836.peg.1866.
- H2O + Phosphatidylglycerophosphate (13-methyltetradecanoyl, iso-C15) => Phosphatidylglycerol (13-methyltetradecanoyl, iso-C15) + phosphate in the cytosol. isopentadecanoyl-Phosphatidylglycerophosphate phosphohydrolase, encoded by g.3836.peg.1672.
- Glycerol 3-phosphate + H+ + fa3coa,Iso-C15:0 CoA Isopentadecanoyl-CoA => 1-isopentadecanoyl-sn-glycerol 3-phosphate (13-methyl-tetradecanoyl, iso-C15) + CoA in the cytosol. isopentadecanoyl-glycerol-3-phosphate O-acyltransferase, encoded by g.3836.peg.2092 and g.3836.peg.1597.
- 1-isoheptadecanoyl-sn-glycerol 3-phosphate (15-methyl-hexadecanoyl, iso-C17) + fa11coa, Iso-C17:0 CoA Isoheptadecanoyl-CoA => CoA + 1,2-diisoheptadecanoyl-sn-glycerol 3-phosphate (15-methyl-hexadecanoyl, iso-C17) in the cytosol. isoheptadecanoyl-1-acylglycerol-3-phosphate O-acyltransferase, encoded by g.3836.peg.1546.
- CTP + H+ + 1,2-diisoheptadecanoyl-sn-glycerol 3-phosphate (15-methyl-hexadecanoyl, iso-C17) => CDP-1,2-diisoheptadecanoylglycerol (15-methyl-hexadecanoyl, iso-C17) + Diphosphate in the cytosol. isoheptadecanoyl-phosphatidate cytidylyltransferase, encoded by g.3836.peg.1694.
- CDP-1,2-diisoheptadecanoylglycerol (15-methyl-hexadecanoyl, iso-C17) + Glycerol 3-phosphate => CMP + H+ + Phosphatidylglycerophosphate (15-methyl-hexadecanoyl, iso-C17) in the cytosol. isoheptadecanoyl-CDPdiacylglycerolsn-glycerol-3-phosphate 3-phosphatidyltransferase, encoded by g.3836.peg.1866.
- H2O + Phosphatidylglycerophosphate (15-methyl-hexadecanoyl, iso-C17) => Phosphatidylglycerol (15-methyl-hexadecanoyl, iso-C17) + phosphate in the cytosol. isoheptadecanoyl-Phosphatidylglycerophosphate phosphohydrolase, encoded by g.3836.peg.1672.
- CDP-1,2-diisoheptadecanoylglycerol (15-methyl-hexadecanoyl, iso-C17) + L-serine => CMP + H+ + Phosphatidylserine (15-methyl-hexadecanoyl, iso-C17) in the cytosol. isoheptadecanoyl-CDPdiacylglycerol-serine O-phosphatidyltransferase, encoded by unknown gene.
- H+ + Phosphatidylserine (15-methyl-hexadecanoyl, iso-C17) => CO2 + Phosphatidylethanolamine (15-methyl-hexadecanoyl, iso-C17) in the cytosol. isoheptadecanoyl-phosphatidylserine decarboxylase, encoded by unknown gene.
- H2O + 1,2-diisoheptadecanoyl-sn-glycerol 3-phosphate (15-methyl-hexadecanoyl, iso-C17) => 1,2-Diisoheptadecanoyl-sn-glycerol + phosphate in the cytosol. isoheptadecanoyl-phosphatidic acid phosphatase, no gene assigned.
- 1,2-Diisoheptadecanoyl-sn-glycerol + ATP => ADP + H+ + 1,2-diisoheptadecanoyl-sn-glycerol 3-phosphate (15-methyl-hexadecanoyl, iso-C17) in the cytosol. isoheptadecanoyl-Diacylglycerol kinase, encoded by g.3836.peg.86.
- Glycerol 3-phosphate + fa11coa, Iso-C17:0 CoA Isoheptadecanoyl-CoA => 1-isoheptadecanoyl-sn-glycerol 3-phosphate (15-methyl-hexadecanoyl, iso-C17) + CoA in the cytosol. isoheptadecanoyl-glycerol-3-phosphate O-acyltransferase, encoded by g.3836.peg.2092 and g.3836.peg.1597.
- 1-isohexadecanoyl-sn-glycerol 3-phosphate (14-methyl-pentadecanoyl, iso-C16) + fa6coa,Iso-C16:0 CoA Isohexadecanoyl-CoA => CoA + H+ + 1,2-diisohexadecanoyl-sn-glycerol 3-phosphate (14-methyl-pentadecanoyl, iso-C16) in the cytosol. isohexadecanoyl-1-acylglycerol-3-phosphate O-acyltransferase, encoded by g.3836.peg.1546.
- CTP + H+ + 1,2-diisohexadecanoyl-sn-glycerol 3-phosphate (14-methyl-pentadecanoyl, iso-C16) => CDP-1,2-diisohexadecanoylglycerol (14-methyl-pentadecanoyl, iso-C16) + Diphosphate in the cytosol. isohexadecanoyl-phosphatidate cytidylyltransferase, encoded by g.3836.peg.1694.
- CDP-1,2-diisohexadecanoylglycerol (14-methyl-pentadecanoyl, iso-C16) + Glycerol 3-phosphate => CMP + H+ + Phosphatidylglycerophosphate (14-methylpentadecanoyl, iso-C16) in the cytosol. isohexadecanoyl-CDPdiacylglycerolsn-glycerol-3-phosphate 3-phosphatidyltransferase, encoded by g.3836.peg.1866.
- H2O + Phosphatidylglycerophosphate (14-methylpentadecanoyl, iso-C16) => Phosphatidylglycerol (14-methylpentadecanoyl, iso-C16) + phosphate in the cytosol. isohexadecanoyl-Phosphatidylglycerophosphate phosphohydrolase, encoded by g.3836.peg.1672.
- Glycerol 3-phosphate + H+ + fa6coa,Iso-C16:0 CoA Isohexadecanoyl-CoA => 1-isohexadecanoyl-sn-glycerol 3-phosphate (14-methyl-pentadecanoyl, iso-C16) + CoA in the cytosol. isohexadecanoyl-glycerol-3-phosphate O-acyltransferase, encoded by g.3836.peg.2092 and g.3836.peg.1597.
- 1-anteisopentadecanoyl-sn-glycerol 3-phosphate (12-methyl-tetradecanoyl, anteiso-C15) + fa4coa,Anteiso-C15:0 CoA Anteisopentadecanoyl-CoA => CoA + H+ + 1,2-dianteisopentadecanoyl-sn-glycerol 3-phosphate (12-methyl-tetradecanoyl, anteiso-C15) in the cytosol. anteisopentadecanoyl-1-acylglycerol-3-phosphate O-acyltransferase, encoded by g.3836.peg.1546.
- CTP + H+ + 1,2-dianteisopentadecanoyl-sn-glycerol 3-phosphate (12-methyl-tetradecanoyl, anteiso-C15) => CDP-1,2-dianteisopentadecanoylglycerol (12-methyl-tetradecanoyl, anteiso-C15) + Diphosphate in the cytosol. anteisopentadecanoyl-phosphatidate cytidylyltransferase, encoded by g.3836.peg.1694.
- CDP-1,2-dianteisopentadecanoylglycerol (12-methyl-tetradecanoyl, anteiso-C15) + Glycerol 3-phosphate => CMP + H+ + Phosphatidylglycerophosphate (12-methyl-tetradecanoyl, anteiso-C15) in the cytosol. anteisopentadecanoyl-CDPdiacylglycerolsn-glycerol-3-phosphate 3-phosphatidyltransferase, encoded by g.3836.peg.1866.
- H2O + Phosphatidylglycerophosphate (12-methyl-tetradecanoyl, anteiso-C15) => Phosphatidylglycerol (12-methyl-tetradecanoyl, anteiso-C15) + phosphate in the cytosol. anteisopentadecanoyl-Phosphatidylglycerophosphate phosphohydrolase, encoded by g.3836.peg.1672.
- fa4coa,Anteiso-C15:0 CoA Anteisopentadecanoyl-CoA + Glycerol 3-phosphate + H+ => 1-anteisopentadecanoyl-sn-glycerol 3-phosphate (12-methyl-tetradecanoyl, anteiso-C15) + CoA in the cytosol. anteisopentadecanoyl-glycerol-3-phosphate O-acyltransferase, encoded by g.3836.peg.2092 and g.3836.peg.1597.
- 1-anteisoheptadecanoyl-sn-glycerol 3-phosphate (14-methyl-hexadecanoyl, anteiso-C17) + fa12coa,Anteiso-C17:0 CoA Anteisoheptadecanoyl-CoA => CoA + 1,2-dianteisoheptadecanoyl-sn-glycerol 3-phosphate (14-methyl-hexadecanoyl, anteiso-C17) in the cytosol. anteisoheptadecanoyl-1-acylglycerol-3-phosphate O-acyltransferase, encoded by g.3836.peg.1546.
- CTP + H+ + 1,2-dianteisoheptadecanoyl-sn-glycerol 3-phosphate (14-methyl-hexadecanoyl, anteiso-C17) => CDP-1,2-dianteisoheptadecanoylglycerol (14-methyl-hexadecanoyl, anteiso-C17) + Diphosphate in the cytosol. anteisoheptadecanoyl-phosphatidate cytidylyltransferase, encoded by g.3836.peg.1694.
- CDP-1,2-dianteisoheptadecanoylglycerol (14-methyl-hexadecanoyl, anteiso-C17) + Glycerol 3-phosphate => CMP + H+ + Phosphatidylglycerophosphate (14-methyl-hexadecanoyl, anteiso-C17) in the cytosol. anteisoheptadecanoyl-CDPdiacylglycerolsn-glycerol-3-phosphate 3-phosphatidyltransferase, encoded by g.3836.peg.1866.
- H2O + Phosphatidylglycerophosphate (14-methyl-hexadecanoyl, anteiso-C17) => Phosphatidylglycerol (14-methyl-hexadecanoyl, anteiso-C17) + phosphate in the cytosol. anteisoheptadecanoyl-Phosphatidylglycerophosphate phosphohydrolase, encoded by g.3836.peg.1672.
- CDP-1,2-dianteisoheptadecanoylglycerol (14-methyl-hexadecanoyl, anteiso-C17) + L-serine => CMP + H+ + Phosphatidylserine (14-methyl-hexadecanoyl, anteiso-C17) in the cytosol. anteisoheptadecanoyl-CDPdiacylglycerol-serine O-phosphatidyltransferase, encoded by unknown gene.
- H+ + Phosphatidylserine (14-methyl-hexadecanoyl, anteiso-C17) => CO2 + Phosphatidylethanolamine (14-methyl-hexadecanoyl, anteiso-C17) in the cytosol. anteisoheptadecanoyl-phosphatidylserine decarboxylase, encoded by unknown gene.
- H2O + 1,2-dianteisoheptadecanoyl-sn-glycerol 3-phosphate (14-methyl-hexadecanoyl, anteiso-C17) => 1,2-Dianteisoheptadecanoyl-sn-glycerol + phosphate in the cytosol. anteisoheptadecanoyl-phosphatidic acid phosphatase, no gene assigned.
- 1,2-Dianteisoheptadecanoyl-sn-glycerol + UDPglucose <=> H+ + Monoglucosyl-1,2 dianteisoheptadecanoylglycerol + UDP in the cytosol. anteisoheptadecanoyl-UDP-glucosyltransferase (monoglucosyl), encoded by unknown gene.
- Monoglucosyl-1,2 dianteisoheptadecanoylglycerol + UDPglucose <=> Diglucosyl-1,2 dianteisoheptadecanoylglycerol + H+ + UDP in the cytosol. anteisoheptadecanoyl-UDP-glucosyltransferase (diglucosyl), encoded by unknown gene.
- 1,2-Dianteisoheptadecanoyl-sn-glycerol + ATP => ADP + H+ + 1,2-dianteisoheptadecanoyl-sn-glycerol 3-phosphate (14-methyl-hexadecanoyl, anteiso-C17) in the cytosol. anteisoheptadecanoyl-Diacylglycerol kinase, encoded by g.3836.peg.86.
- fa12coa,Anteiso-C17:0 CoA Anteisoheptadecanoyl-CoA + Glycerol 3-phosphate => 1-anteisoheptadecanoyl-sn-glycerol 3-phosphate (14-methyl-hexadecanoyl, anteiso-C17) + CoA in the cytosol. anteisoheptadecanoyl-glycerol-3-phosphate O-acyltransferase, encoded by g.3836.peg.1597 and g.3836.peg.2092.
- Acetyl-CoA + H2O + 2,3,4,5-Tetrahydrodipicolinate <=> N Acetyl L 2 amino 6 oxopimelate + CoA in the cytosol. apolipoprotein N acyl transferase, encoded by g.3836.peg.1455.
- 1,2-Diacyl-sn-glycerol (didodecanoyl, n-C12:0) + ATP => ADP + H+ + 1,2-didodecanoyl-sn-glycerol 3-phosphate in the cytosol. diacylglycerol kinase (n-C12:0), encoded by g.3836.peg.86.
- CTP + H+ + 1,2-didodecanoyl-sn-glycerol 3-phosphate => CDP-1,2-didodecanoylglycerol + Diphosphate in the cytosol. CDP-diacylglycerol synthetase (n-C12:0) (EC 2.7.7.41), encoded by g.3836.peg.1694.
- CDP-1,2-didodecanoylglycerol + Glycerol 3-phosphate => CMP + H+ + Phosphatidylglycerophosphate (didodecanoyl, n-C12:0) in the cytosol. Phosphatidylglycerol synthase (n-C12:0) (EC 2.7.8.5), encoded by g.3836.peg.1866.
- H2O + Phosphatidylglycerophosphate (didodecanoyl, n-C12:0) => Phosphatidylglycerol (didodecanoyl, n-C12:0) + phosphate in the cytosol. phosphatidylglycerol phosphate phosphatase (n-C14:0) (EC 3.1.3.27), encoded by g.3836.peg.1672.
- 1,2-Diacyl-sn-glycerol (ditetradecanoyl, n-C14:0) + ATP => ADP + H+ + 1,2-ditetradecanoyl-sn-glycerol 3-phosphate in the cytosol. diacylglycerol kinase (n-C14:0), encoded by g.3836.peg.86.
- 1,2-Diacyl-sn-glycerol (ditetradec-7-enoyl, n-C14:1) + ATP => ADP + H+ + 1,2-ditetradec-7-enoyl-sn-glycerol 3-phosphate in the cytosol. diacylglycerol kinase (n-C14:1), encoded by g.3836.peg.86.
- CTP + H+ + 1,2-ditetradec-7-enoyl-sn-glycerol 3-phosphate => CDP-1,2-ditetradec-7-enoylglycerol + Diphosphate in the cytosol. CDP-diacylglycerol synthetase (n-C14:1) (EC 2.7.7.41), encoded by g.3836.peg.1694.
- CDP-1,2-ditetradec-7-enoylglycerol + Glycerol 3-phosphate => CMP + H+ + Phosphatidylglycerophosphate (ditetradec-7-enoyl, n-C14:1) in the cytosol. Phosphatidylglycerol synthase (n-C14:1), encoded by g.3836.peg.1866.
- H2O + Phosphatidylglycerophosphate (ditetradec-7-enoyl, n-C14:1) => Phosphatidylglycerol (ditetradec-7-enoyl, n-C14:1) + phosphate in the cytosol. phosphatidylglycerol phosphate phosphatase (n-C14:1), encoded by g.3836.peg.1672.
- 1,2-Diacyl-sn-glycerol (dihexadecanoyl, n-C16:0) + ATP => ADP + H+ + 1,2-dihexadecanoyl-sn-glycerol 3-phosphate in the cytosol. diacylglycerol kinase (n-C16:0) (EC 2.7.1.107), encoded by g.3836.peg.86.
- 1,2-Diacyl-sn-glycerol (dihexadec-9-enoyl, n-C16:1) + ATP => ADP + H+ + 1,2-dihexadec-9-enoyl-sn-glycerol 3-phosphate in the cytosol. diacylglycerol kinase (n-C16:1), encoded by g.3836.peg.86.
- CTP + H+ + 1,2-dihexadec-9-enoyl-sn-glycerol 3-phosphate => CDP-1,2-dihexadec-9-enoylglycerol + Diphosphate in the cytosol. CDP-diacylglycerol synthetase (n-C16:1) (EC 2.7.7.41), encoded by g.3836.peg.1694.
- CDP-1,2-dihexadec-9-enoylglycerol + Glycerol 3-phosphate => CMP + H+ + Phosphatidylglycerophosphate (dihexadec-9-enoyl, n-C16:1) in the cytosol. Phosphatidylglycerol synthase (n-C16:1) (EC 2.7.8.5), encoded by g.3836.peg.1866.
- H2O + Phosphatidylglycerophosphate (dihexadec-9-enoyl, n-C16:1) => Phosphatidylglycerol (dihexadec-9-enoyl, n-C16:1) + phosphate in the cytosol. phosphatidylglycerol phosphate phosphatase (n-C16:1) (EC 3.1.3.27), encoded by g.3836.peg.1672.
- 1,2-Diacyl-sn-glycerol (dioctadecanoyl, n-C18:0) + ATP => ADP + H+ + 1,2-dioctadecanoyl-sn-glycerol 3-phosphate in the cytosol. diacylglycerol kinase (n-C18:0), encoded by g.3836.peg.86.
- 1,2-Diacyl-sn-glycerol (dioctadec-11-enoyl, n-C18:1) + ATP => ADP + H+ + 1,2-dioctadec-11-enoyl-sn-glycerol 3-phosphate in the cytosol. diacylglycerol kinase (n-C18:1), encoded by g.3836.peg.86.
- CTP + H+ + 1,2-dioctadec-11-enoyl-sn-glycerol 3-phosphate => CDP-1,2-dioctadec-11-enoylglycerol + Diphosphate in the cytosol. CDP-diacylglycerol synthetase (n-C18:1) (EC 2.7.7.41), encoded by g.3836.peg.1694.
- CDP-1,2-dioctadec-11-enoylglycerol + Glycerol 3-phosphate => CMP + H+ + Phosphatidylglycerophosphate (dioctadec-11-enoyl, n-C18:1) in the cytosol. Phosphatidylglycerol synthase (n-C18:1) (EC 2.7.8.5), encoded by g.3836.peg.1866.
- H2O + Phosphatidylglycerophosphate (dioctadec-11-enoyl, n-C18:1) => Phosphatidylglycerol (dioctadec-11-enoyl, n-C18:1) + phosphate in the cytosol. phosphatidylglycerol phosphate phosphatase (n-C18:1) (EC 3.1.3.27), encoded by g.3836.peg.1672.
- sn-Glycero-3-phosphocholine + H2O => Choline + Glycerol 3-phosphate + H+ in the cytosol. Glycerophosphodiester Phosphodiesterase (Glycerophosphocholine) (EC 3.1.4.2, 3.1.4.46), encoded by g.3836.peg.78.
- ATP + Choline => ADP + choline phosphate(1-) + H+ in the cytosol. Choline Kinase (EC 2.7.1.32), encoded by g.3836.peg.384.
- Dodecanoyl-ACP (n-C12:0ACP) + Glycerol 3-phosphate => 1-acyl-sn-glycerol 3-phosphate(2-) + acyl carrier protein in the cytosol. glycerol-3-phosphate acyltransferase (C12:0) (EC 2.3.1.15), encoded by g.3836.peg.2092 and g.3836.peg.1597.
- 1-acyl-sn-glycerol 3-phosphate(2-) + Dodecanoyl-ACP (n-C12:0ACP) => acyl carrier protein + 1,2-didodecanoyl-sn-glycerol 3-phosphate in the cytosol. 1-tetradecanoyl-sn-glycerol 3-phosphate O-acyltransferase (n-C12:0) (EC 2.3.1.51), encoded by g.3836.peg.1546.
- 1-acyl-sn-glycerol 3-phosphate(2-) + H2O => laurate + Glycerol 3-phosphate + H+ in the cytosol. Lysophospholipase L1 (2-acylglycerophosphotidate, n-C12:0), encoded by g.3836.peg.513.
- Glycerol 3-phosphate + Myristoyl-ACP (n-C14:0ACP) => 1-tetradecanoyl-sn-glycerol 3-phosphate + acyl carrier protein in the cytosol. glycerol-3-phosphate acyltransferase (C14:0) (EC 2.3.1.15), encoded by g.3836.peg.2092 and g.3836.peg.1597.
- 1-tetradecanoyl-sn-glycerol 3-phosphate + Myristoyl-ACP (n-C14:0ACP) => acyl carrier protein + 1,2-ditetradecanoyl-sn-glycerol 3-phosphate in the cytosol. 1-tetradecanoyl-sn-glycerol 3-phosphate O-acyltransferase (n-C14:0) (EC 2.3.1.51), encoded by g.3836.peg.1546.
- 1-tetradecanoyl-sn-glycerol 3-phosphate + H2O => Glycerol 3-phosphate + H+ + tetradecanoate (n-C14:0) in the cytosol. Lysophospholipase L1 (2-acylglycerophosphotidate, n-C14:0), encoded by g.3836.peg.513.
- Glycerol 3-phosphate + cis-tetradec-7-enoyl-[acyl-carrier protein] (n-C14:1) => 1-tetradec-7-enoyl-sn-glycerol 3-phosphate + acyl carrier protein in the cytosol. glycerol-3-phosphate acyltransferase (C14:1) (EC 2.3.1.15), encoded by g.3836.peg.2092 and g.3836.peg.1597.
- 1-tetradec-7-enoyl-sn-glycerol 3-phosphate + cis-tetradec-7-enoyl-[acyl-carrier protein] (n-C14:1) => acyl carrier protein + 1,2-ditetradec-7-enoyl-sn-glycerol 3-phosphate in the cytosol. 1-tetradec-7-enoyl-sn-glycerol 3-phosphate O-acyltransferase (n-C14:1) (EC 2.3.1.51), encoded by g.3836.peg.1546.
- 1-tetradec-7-enoyl-sn-glycerol 3-phosphate + H2O => Glycerol 3-phosphate + H+ + tetradecenoate (n-C14:1) in the cytosol. Lysophospholipase L1 (2-acylglycerophosphotidate, n-C14:1), encoded by g.3836.peg.513.
- Glycerol 3-phosphate + Palmitoyl-ACP (n-C16:0ACP) => 1-hexadecanoyl-sn-glycerol 3-phosphate + acyl carrier protein in the cytosol. glycerol-3-phosphate acyltransferase (C16:0) (EC 2.3.1.15), encoded by g.3836.peg.1597 and g.3836.peg.2092.
- 1-hexadecanoyl-sn-glycerol 3-phosphate + Palmitoyl-ACP (n-C16:0ACP) => acyl carrier protein + 1,2-dihexadecanoyl-sn-glycerol 3-phosphate in the cytosol. 1-hexadecanoyl-sn-glycerol 3-phosphate O-acyltransferase (n-C16:0) (EC 2.3.1.51), encoded by g.3836.peg.1546.
- 1-hexadecanoyl-sn-glycerol 3-phosphate + H2O => Glycerol 3-phosphate + H+ + Hexadecanoate (n-C16:0) in the cytosol. Lysophospholipase L1 (2-acylglycerophosphotidate, n-C16:0), encoded by g.3836.peg.513.
- Glycerol 3-phosphate + cis-hexadec-9-enoyl-[acyl-carrier protein] (n-C16:1) => 1-hexadec-9-enoyl-sn-glycerol 3-phosphate + acyl carrier protein in the cytosol. glycerol-3-phosphate acyltransferase (C16:1) (EC 2.3.1.15), encoded by g.3836.peg.1597 and g.3836.peg.2092.
- 1-hexadec-9-enoyl-sn-glycerol 3-phosphate + cis-hexadec-9-enoyl-[acyl-carrier protein] (n-C16:1) => acyl carrier protein + 1,2-dihexadec-9-enoyl-sn-glycerol 3-phosphate in the cytosol. 1-hexadec-7-enoyl-sn-glycerol 3-phosphate O-acyltransferase (n-C16:1) (EC 2.3.1.51), encoded by g.3836.peg.1546.
- 1-hexadec-9-enoyl-sn-glycerol 3-phosphate + H2O => Glycerol 3-phosphate + H+ + Hexadecenoate (n-C16:1) in the cytosol. Lysophospholipase L1 (2-acylglycerophosphotidate, n-C16:1), encoded by g.3836.peg.513.
- Glycerol 3-phosphate + Octadecanoyl-ACP (n-C18:0ACP) => 1-octadecanoyl-sn-glycerol 3-phosphate + acyl carrier protein in the cytosol. glycerol-3-phosphate acyltransferase (C18:0) (EC 2.3.1.15), encoded by g.3836.peg.2092 and g.3836.peg.1597.
- 1-octadecanoyl-sn-glycerol 3-phosphate + Octadecanoyl-ACP (n-C18:0ACP) => acyl carrier protein + 1,2-dioctadecanoyl-sn-glycerol 3-phosphate in the cytosol. 1-octadecanoyl-sn-glycerol 3-phosphate O-acyltransferase (n-C18:0) (EC 2.3.1.51), encoded by g.3836.peg.1546.
- 1-octadecanoyl-sn-glycerol 3-phosphate + H2O => Glycerol 3-phosphate + H+ + octadecanoate (n-C18:0) in the cytosol. Lysophospholipase L1 (2-acylglycerophosphotidate, n-C18:0), encoded by g.3836.peg.513.
- Glycerol 3-phosphate + cis-octadec-11-enoyl-[acyl-carrier protein] (n-C18:1) => 1-octadec-11-enoyl-sn-glycerol 3-phosphate + acyl carrier protein in the cytosol. glycerol-3-phosphate acyltransferase (C18:1) (EC 2.3.1.15), encoded by g.3836.peg.2092 and g.3836.peg.1597.
- 1-octadec-11-enoyl-sn-glycerol 3-phosphate + cis-octadec-11-enoyl-[acyl-carrier protein] (n-C18:1) => acyl carrier protein + 1,2-dioctadec-11-enoyl-sn-glycerol 3-phosphate in the cytosol. 1-octadec-7-enoyl-sn-glycerol 3-phosphate O-acyltransferase (n-C18:1) (EC 2.3.1.51), encoded by g.3836.peg.1546.
- 1-octadec-11-enoyl-sn-glycerol 3-phosphate + H2O => Glycerol 3-phosphate + H+ + octadecenoate (n-C18:1) in the cytosol. Lysophospholipase L1 (2-acylglycerophosphotidate, n-C18:1), encoded by g.3836.peg.513.
- CTP + Glycerol 3-phosphate + H+ => CDPglycerol + Diphosphate in the cytosol. glycerol-3-phosphate cytidylyltransferase (EC 2.7.7.39), encoded by unknown gene.
- Glycerol 3-phosphate + NAD+ <=> Dihydroxyacetone phosphate + H+ + NADH in the cytosol. Glycerol-3-Phosphate Dehydrogenase (NAD) (EC 1.1.1.8, 1.1.1.94), encoded by g.3836.peg.1165 or g.3836.peg.1165.
- Glycerol 3-phosphate + NADP+ <=> Dihydroxyacetone phosphate + H+ + NADPH in the cytosol. glycerol-3-phosphate dehydrogenase (NADP) (EC 1.1.1.94), encoded by g.3836.peg.1165 or g.3836.peg.1165.
- 1,2-Dianteisopentadecanoyl-sn-glycerol + ATP => ADP + H+ + 1,2-dianteisopentadecanoyl-sn-glycerol 3-phosphate (12-methyl-tetradecanoyl, anteiso-C15) in the cytosol. anteisopentadecanoyl-Diacylglycerol kinase, encoded by g.3836.peg.86.
- 1,2-Diisohexadecanoyl-sn-glycerol + ATP => ADP + H+ + 1,2-diisohexadecanoyl-sn-glycerol 3-phosphate (14-methyl-pentadecanoyl, iso-C16) in the cytosol. isohexadecanoyl-Diacylglycerol kinase, encoded by g.3836.peg.86.
- 1,2-Diisopentadecanoyl-sn-glycerol + ATP => ADP + H+ + 1,2-diisopentadecanoyl-sn-glycerol 3-phosphate (13-methyl-tetradecanoyl, iso-C15) in the cytosol. isopentadecanoyl-Diacylglycerol kinase, encoded by g.3836.peg.86.
- 1,2-Diisotetradecanoyl-sn-glycerol + ATP => ADP + H+ + 1,2-diisotetradecanoyl-sn-glycerol 3-phosphate (12-methyl-tridecanoyl, iso-C14) in the cytosol. isotetradecanoyl-Diacylglycerol kinase, encoded by g.3836.peg.86.
- 1-Acyl-sn-glycero-3-phosphoethanolamine (n-C12:0) + H2O => laurate + sn-Glycero-3-phosphoethanolamine + H+ in the cytosol. Lysophospholipase L1 (2-acylglycerophosphoethanolamine, n-C12:0), encoded by g.3836.peg.513.
- sn-Glycero-3-phosphoethanolamine + H2O => Ethanolamine + Glycerol 3-phosphate + H+ in the cytosol. Glycerophosphodiester phosphodiesterase (Glycerophosphoethanolamine) (EC 3.1.4.2, 3.1.4.46), encoded by g.3836.peg.78.
- 1-Acyl-sn-glycero-3-phosphoethanolamine (n-C14:0) + H2O => sn-Glycero-3-phosphoethanolamine + H+ + tetradecanoate (n-C14:0) in the cytosol. Lysophospholipase L1 (2-acylglycerophosphoethanolamine, n-C14:0), encoded by g.3836.peg.513.
- 1-Acyl-sn-glycero-3-phosphoethanolamine (n-C14:1) + H2O => sn-Glycero-3-phosphoethanolamine + H+ + tetradecenoate (n-C14:1) in the cytosol. Lysophospholipase L1 (2-acylglycerophosphoethanolamine, n-C14:1), encoded by g.3836.peg.513.
- 1-Acyl-sn-glycero-3-phosphoethanolamine (n-C16:0) + H2O => sn-Glycero-3-phosphoethanolamine + H+ + Hexadecanoate (n-C16:0) in the cytosol. Lysophospholipase L1 (2-acylglycerophosphoethanolamine, n-C16:0), encoded by g.3836.peg.513.
- 1-Acyl-sn-glycero-3-phosphoethanolamine (n-C16:1) + H2O => sn-Glycero-3-phosphoethanolamine + H+ + Hexadecenoate (n-C16:1) in the cytosol. Lysophospholipase L1 (2-acylglycerophosphoethanolamine, n-C16:1), encoded by g.3836.peg.513.
- 1-Acyl-sn-glycero-3-phosphoethanolamine (n-C18:0) + H2O => sn-Glycero-3-phosphoethanolamine + H+ + octadecanoate (n-C18:0) in the cytosol. Lysophospholipase L1 (2-acylglycerophosphoethanolamine, n-C18:0), encoded by g.3836.peg.513.
- 1-Acyl-sn-glycero-3-phosphoethanolamine (n-C18:1) + H2O => sn-Glycero-3-phosphoethanolamine + H+ + octadecenoate (n-C18:1) in the cytosol. Lysophospholipase L1 (2-acylglycerophosphoethanolamine, n-C18:1), encoded by g.3836.peg.513.
- 1-Acyl-sn-glycero-3-phosphoglycerol (n-C12:0) + H2O => laurate + Glycerophosphoglycerol + H+ in the cytosol. Lysophospholipase L1 (2-acylglycerophosphoglycerol, n-C12:0), encoded by g.3836.peg.513.
- Glycerophosphoglycerol + H2O => Glycerol 3-phosphate + Glycerol + H+ in the cytosol. Glycerophosphodiester phosphodiesterase (Glycerophosphoglycerol) (EC 3.1.4.46), encoded by g.3836.peg.78.
- 1-Acyl-sn-glycero-3-phosphoglycerol (n-C14:0) + H2O => Glycerophosphoglycerol + H+ + tetradecanoate (n-C14:0) in the cytosol. Lysophospholipase L1 (2-acylglycerophosphoglycerol, n-C14:0), encoded by g.3836.peg.513.
- 1-Acyl-sn-glycero-3-phosphoglycerol (n-C14:1) + H2O => Glycerophosphoglycerol + H+ + tetradecenoate (n-C14:1) in the cytosol. Lysophospholipase L1 (2-acylglycerophosphoglycerol, n-C14:1), encoded by g.3836.peg.513.
- 1-Acyl-sn-glycero-3-phosphoglycerol (n-C16:0) + H2O => Glycerophosphoglycerol + H+ + Hexadecanoate (n-C16:0) in the cytosol. Lysophospholipase L1 (2-acylglycerophosphoglycerol, n-C16:0), encoded by g.3836.peg.513.
- 1-Acyl-sn-glycero-3-phosphoglycerol (n-C16:1) + H2O => Glycerophosphoglycerol + H+ + Hexadecenoate (n-C16:1) in the cytosol. Lysophospholipase L1 (2-acylglycerophosphoglycerol, n-C16:1), encoded by g.3836.peg.513.
- 1-Acyl-sn-glycero-3-phosphoglycerol (n-C18:0) + H2O => Glycerophosphoglycerol + H+ + octadecanoate (n-C18:0) in the cytosol. Lysophospholipase L1 (2-acylglycerophosphoglycerol, n-C18:0), encoded by g.3836.peg.513.
- 1-Acyl-sn-glycero-3-phosphoglycerol (n-C18:1) + H2O => Glycerophosphoglycerol + H+ + octadecenoate (n-C18:1) in the cytosol. Lysophospholipase L1 (2-acylglycerophosphoglycerol, n-C18:1), encoded by g.3836.peg.513.
- 2-dodecanoyl-sn-glycerol 3-phosphate + H2O => laurate + Glycerol 3-phosphate + 2 H+ in the cytosol. Lysophospholipase L2 (2-acylglycerophosphotidate, n-C12:0) (EC 3.1.1.5), encoded by g.3836.peg.513.
- 2-tetradecanoyl-sn-glycerol 3-phosphate + H2O => Glycerol 3-phosphate + 2 H+ + tetradecanoate (n-C14:0) in the cytosol. Lysophospholipase L2 (2-acylglycerophosphotidate, n-C14:0) (EC 3.1.1.5), encoded by g.3836.peg.513.
- 2-tetradec-7-enoyl-sn-glycerol 3-phosphate + H2O => Glycerol 3-phosphate + 2 H+ + tetradecenoate (n-C14:1) in the cytosol. Lysophospholipase L2 (2-acylglycerophosphotidate, n-C14:1) (EC 3.1.1.5), encoded by g.3836.peg.513.
- 2-hexadecanoyl-sn-glycerol 3-phosphate + H2O => Glycerol 3-phosphate + 2 H+ + Hexadecanoate (n-C16:0) in the cytosol. Lysophospholipase L2 (2-acylglycerophosphotidate, n-C16:0) (EC 3.1.1.5), encoded by g.3836.peg.513.
- 2-hexadec-9-enoyl-sn-glycerol 3-phosphate + H2O => Glycerol 3-phosphate + 2 H+ + Hexadecenoate (n-C16:1) in the cytosol. Lysophospholipase L2 (2-acylglycerophosphotidate, n-C16:1), encoded by g.3836.peg.513.
- 2-octadecanoyl-sn-glycerol 3-phosphate + H2O => Glycerol 3-phosphate + 2 H+ + octadecanoate (n-C18:0) in the cytosol. Lysophospholipase L2 (2-acylglycerophosphotidate, n-C18:0) (EC 3.1.1.5), encoded by g.3836.peg.513.
- 2-octadec-11-enoyl-sn-glycerol 3-phosphate + H2O => Glycerol 3-phosphate + 2 H+ + octadecenoate (n-C18:1) in the cytosol. Lysophospholipase L2 (2-acylglycerophosphotidate, n-C18:1), encoded by g.3836.peg.513.
- 2-Acyl-sn-glycero-3-phosphoethanolamine (n-C12:0) + H2O => laurate + sn-Glycero-3-phosphoethanolamine + H+ in the cytosol. Lysophospholipase L2 (2-acylglycerophosphoethanolamine, n-C12:0), encoded by g.3836.peg.513.
- 2-Acyl-sn-glycero-3-phosphoethanolamine (n-C14:0) + H2O => sn-Glycero-3-phosphoethanolamine + H+ + tetradecanoate (n-C14:0) in the cytosol. Lysophospholipase L2 (2-acylglycerophosphoethanolamine, n-C14:0), encoded by g.3836.peg.513.
- 2-Acyl-sn-glycero-3-phosphoethanolamine (n-C14:1) + H2O => sn-Glycero-3-phosphoethanolamine + H+ + tetradecenoate (n-C14:1) in the cytosol. Lysophospholipase L2 (2-acylglycerophosphoethanolamine, n-C14:1), encoded by g.3836.peg.513.
- 2-Acyl-sn-glycero-3-phosphoethanolamine (n-C16:0) + H2O => sn-Glycero-3-phosphoethanolamine + H+ + Hexadecanoate (n-C16:0) in the cytosol. Lysophospholipase L2 (2-acylglycerophosphoethanolamine, n-C16:0) (EC 3.1.1.5), encoded by g.3836.peg.513.
- 2-Acyl-sn-glycero-3-phosphoethanolamine (n-C16:1) + H2O => sn-Glycero-3-phosphoethanolamine + H+ + Hexadecenoate (n-C16:1) in the cytosol. Lysophospholipase L2 (2-acylglycerophosphoethanolamine, n-C16:1), encoded by g.3836.peg.513.
- 2-Acyl-sn-glycero-3-phosphoethanolamine (n-C18:0) + H2O => sn-Glycero-3-phosphoethanolamine + H+ + octadecanoate (n-C18:0) in the cytosol. Lysophospholipase L2 (2-acylglycerophosphoethanolamine, n-C18:0) (EC 3.1.1.5), encoded by g.3836.peg.513.
- 2-Acyl-sn-glycero-3-phosphoethanolamine (n-C18:1) + H2O => sn-Glycero-3-phosphoethanolamine + H+ + octadecenoate (n-C18:1) in the cytosol. Lysophospholipase L2 (2-acylglycerophosphoethanolamine, n-C18:1), encoded by g.3836.peg.513.
- 2-Acyl-sn-glycero-3-phosphoglycerol (n-C12:0) + H2O => laurate + Glycerophosphoglycerol + H+ in the cytosol. Lysophospholipase L2 (2-acylglycerophosphoglycerol, n-C12:0), encoded by g.3836.peg.513.
- 2-Acyl-sn-glycero-3-phosphoglycerol (n-C14:0) + H2O => Glycerophosphoglycerol + H+ + tetradecanoate (n-C14:0) in the cytosol. Lysophospholipase L2 (2-acylglycerophosphoglycerol, n-C14:0), encoded by g.3836.peg.513.
- 2-Acyl-sn-glycero-3-phosphoglycerol (n-C14:1) + H2O => Glycerophosphoglycerol + H+ + tetradecenoate (n-C14:1) in the cytosol. Lysophospholipase L2 (2-acylglycerophosphoglycerol, n-C14:1), encoded by g.3836.peg.513.
- 2-Acyl-sn-glycero-3-phosphoglycerol (n-C16:0) + H2O => Glycerophosphoglycerol + H+ + Hexadecanoate (n-C16:0) in the cytosol. Lysophospholipase L2 (2-acylglycerophosphoglycerol, n-C16:0), encoded by g.3836.peg.513.
- 2-Acyl-sn-glycero-3-phosphoglycerol (n-C16:1) + H2O => Glycerophosphoglycerol + H+ + Hexadecenoate (n-C16:1) in the cytosol. Lysophospholipase L2 (2-acylglycerophosphoglycerol, n-C16:1), encoded by g.3836.peg.513.
- 2-Acyl-sn-glycero-3-phosphoglycerol (n-C18:0) + H2O => Glycerophosphoglycerol + H+ + octadecanoate (n-C18:0) in the cytosol. Lysophospholipase L2 (2-acylglycerophosphoglycerol, n-C18:0), encoded by g.3836.peg.513.
- 2-Acyl-sn-glycero-3-phosphoglycerol (n-C18:1) + H2O => Glycerophosphoglycerol + H+ + octadecenoate (n-C18:1) in the cytosol. Lysophospholipase L2 (2-acylglycerophosphoglycerol, n-C18:1), encoded by g.3836.peg.513.
- CTP + O-phosphonatoethanaminium(1-) + H+ => CDP-ethanolamine(1-) + Diphosphate in the cytosol. Phosphoethanolamine Cytidyltransferase (EC 2.7.7.14), encoded by g.3836.peg.229.